# Glyoxylate and dicarboxylate metabolism - Acinetobacter sp. LoGeW2-3
KEGG pathway acig00630
Organism: Acinetobacter sp. LoGeW2-3 (Prokaryotes > Bacteria > other Gammaproteobacteria > Acinetobacter)
Projected from a reference pathway through KEGG orthologs, so not all of it need apply to this organism.
Only part of this genome's gene assignments is listed here.
Class: Metabolism > Carbohydrate metabolism

## Glyoxylate cycle (module M00012, complete in this genome)
1. Acetyl-CoA + Oxaloacetate <=> Citrate. Citrate + CoA <=> Acetyl-CoA + H2O + Oxaloacetate (R00351, EC 2.3.3.1, 2.3.3.5). Catalysed by citrate synthase: gltA (BS636_00795); 2-methylcitrate synthase: BS636_13765.
2. Citrate <=> cis-Aconitate. Reaction R01325.
3. cis-Aconitate <=> Isocitrate. Reaction R01900.
4. Isocitrate => Glyoxylate. Isocitrate <=> Succinate + Glyoxylate (R00479, EC 4.1.3.1). Catalysed by isocitrate/methylisocitrate lyase: BS636_09395.
5. Acetyl-CoA + Glyoxylate <=> (S)-Malate. (S)-Malate + CoA <=> Acetyl-CoA + H2O + Glyoxylate (R00472, EC 2.3.3.9). Catalysed by malate synthase: BS636_11560.
6. (S)-Malate <=> Oxaloacetate. (S)-Malate + NAD+ <=> Oxaloacetate + NADH + H+ (R00342, EC 1.1.1.37). Catalysed by malate dehydrogenase: BS636_07740.

## Further reactions
* Hydrogen peroxide => Oxygen. 2 Hydrogen peroxide <=> Oxygen + 2 H2O (R00009, EC 1.11.1.6). Catalysed by catalase: BS636_04905.
* Glycine => L-Serine. 5,10-Methylenetetrahydrofolate + Glycine + H2O <=> Tetrahydrofolate + L-Serine (R00945, EC 2.1.2.1). Catalysed by glycine hydroxymethyltransferase: glyA (BS636_10420).
* Glycine => Ammonia. Glycine + Tetrahydrofolate + NAD+ <=> 5,10-Methylenetetrahydrofolate + Ammonia + CO2 + NADH + H+ (R01221, EC 1.4.1.27). Catalysed by dihydrolipoyl dehydrogenase: lpdA (BS636_00760), BS636_02785; glycine cleavage system H protein: gcvH (BS636_12500).
* L-Glutamate => L-Glutamine. ATP + L-Glutamate + Ammonia <=> ADP + Orthophosphate + L-Glutamine (R00253, EC 6.3.1.2). Catalysed by glutamine synthetase: glnA (BS636_00175), glnT (BS636_15850).
* Acetate => Acetyl-CoA. ATP + Acetate + CoA <=> AMP + Diphosphate + Acetyl-CoA (R00235, EC 6.2.1.1). Catalysed by acetyl-CoA synthetase: acs (BS636_04525).
* N-Formylderivatives => Formate. 10-Formyltetrahydrofolate + H2O <=> Formate + Tetrahydrofolate (R00944, EC 3.5.1.10). Catalysed by formyltetrahydrofolate deformylase: purU (BS636_03320), purU (BS636_15980), purU (BS636_15995).

## Modules complete in this genome
* Glyoxylate cycle (M00012)
